One subsystem of lane122s000606_bin.1.o (franciscozorrilla/soil_auxo), a genome-scale metabolic model of an organism or community that the file does not name: 22 reactions and 19 genes.
The model file names no subsystems; reactions are grouped by the subsystem or pathway that their identifiers have in BiGG, VMH, KEGG or MetaCyc, so a group may be only a fragment of its pathway.

- ADP [cytosol] + 4 H+ [periplasm] + Phosphate [cytosol] ⇌ ATP [cytosol] + H2O [cytosol] + 3 H+ [cytosol]. ATP synthase (four protons for one ATP) (periplasm) (EC 3.6.3.14), encoded by (k141_265750_flag_1_multi_2_0000_len_2026_1 and k141_666054_flag_1_multi_3_0000_len_3913_1) or (k141_1350_flag_1_multi_2_0000_len_2732_4 and k141_265750_flag_1_multi_2_0000_len_2026_1 and k141_666054_flag_1_multi_3_0000_len_3913_1).
- 4 H+ [cytosol] + 0.5 O2 [cytosol] + Ubiquinol-8 [cytosol] → H2O [cytosol] + 4 H+ [periplasm] + Ubiquinone-8 [cytosol]. Cytochrome oxidase bo3 (ubiquinol-8: 4 protons) (periplasm), encoded by k141_212926_flag_1_multi_2_8943_len_2865_3.
- Glycerol 3-phosphate + Ubiquinone-8 → Dihydroxyacetone phosphate + Ubiquinol-8 in the cytosol. Glycerol-3-phosphate dehydrogenase (ubiquinone-8), encoded by k141_463805_flag_1_multi_3_0000_len_3729_3.
- 2-Demethylmenaquinone 8 + Glycerol 3-phosphate → 2-Demethylmenaquinol 8 + Dihydroxyacetone phosphate in the cytosol. Glycerol-3-phosphate dehydrogenase (demethylmenaquinone-8) (EC 1.1.99.5), encoded by k141_463805_flag_1_multi_3_0000_len_3729_3.
- D-Glucose [periplasm] + H2O [periplasm] + Ubiquinone-8 [cytosol] → D-Gluconate [periplasm] + H+ [periplasm] + Ubiquinol-8 [cytosol]. Glucose dehydrogenase (ubiquinone-8 as acceptor) (periplasm), encoded by k141_261388_flag_1_multi_1_0000_len_1719_2.
- D-Lactate + Ubiquinone-8 → Pyruvate + Ubiquinol-8 in the cytosol. D-lactate dehydrogenase, no gene assigned.
- 4 H+ [cytosol] + NADH [cytosol] + Ubiquinone-8 [cytosol] → 3 H+ [periplasm] + NAD+ [cytosol] + Ubiquinol-8 [cytosol]. NADH dehydrogenase (ubiquinone-8 & 3 protons) (periplasm) (EC 1.6.5.3), encoded by k141_496351_flag_1_multi_3_0000_len_1985_1 or (k141_46268_flag_0_multi_3_0000_len_2521_1 and k141_496351_flag_1_multi_3_0000_len_1985_1) or (k141_465446_flag_1_multi_3_0000_len_3606_4 and k141_496351_flag_1_multi_3_0000_len_1985_1) or (k141_46268_flag_0_multi_3_0000_len_2521_1 and k141_465446_flag_1_multi_3_0000_len_3606_4 and k141_496351_flag_1_multi_3_0000_len_1985_1).
- 2-Demethylmenaquinone 8 [cytosol] + 4 H+ [cytosol] + NADH [cytosol] → 2-Demethylmenaquinol 8 [cytosol] + 3 H+ [periplasm] + NAD+ [cytosol]. NADH dehydrogenase (demethylmenaquinone-8 & 3 protons) (periplasm) (EC 1.6.5.3), encoded by k141_496351_flag_1_multi_3_0000_len_1985_1 or (k141_46268_flag_0_multi_3_0000_len_2521_1 and k141_496351_flag_1_multi_3_0000_len_1985_1) or (k141_465446_flag_1_multi_3_0000_len_3606_4 and k141_496351_flag_1_multi_3_0000_len_1985_1) or (k141_46268_flag_0_multi_3_0000_len_2521_1 and k141_465446_flag_1_multi_3_0000_len_3606_4 and k141_496351_flag_1_multi_3_0000_len_1985_1).
- H+ + NADH + Ubiquinone-8 → NAD+ + Ubiquinol-8 in the cytosol. NADH dehydrogenase (ubiquinone-8 ), encoded by k141_426841_flag_1_multi_2_0000_len_1938_1.
- 2-Demethylmenaquinone 8 + H+ + NADH → 2-Demethylmenaquinol 8 + NAD+ in the cytosol. NADH dehydrogenase (demethylmenaquinone-8 & 0 protons), encoded by k141_426841_flag_1_multi_2_0000_len_1938_1.
- 2 H+ [cytosol] + Nitrate [cytosol] + Ubiquinol-8 [cytosol] → H2O [cytosol] + 2 H+ [periplasm] + Nitrite [cytosol] + Ubiquinone-8 [cytosol]. Nitrate reductase (Ubiquinol-8) (periplasm), encoded by k141_228458_flag_1_multi_5_0000_len_1643_2.
- 5 H+ + 3 NADH + Nitrite → 2 H2O + 3 NAD+ + Ammonium in the cytosol. Nitrite Reductase (NADH) (EC 1.7.1.15, 1.7.1.4), encoded by k141_71511_flag_1_multi_2_0000_len_2144_2.
- ATP + Phosphate → ADP + Diphosphate in the cytosol. Polyphosphate kinase, encoded by k141_78354_flag_1_multi_3_0000_len_5442_8.
- ATP + Diphosphate → ADP + Inorganic triphosphate in the cytosol. Polyphosphate kinase, encoded by k141_78354_flag_1_multi_3_0000_len_5442_8.
- 2 O2 + Ubiquinol-8 → 2 H+ + 2 Superoxide anion + Ubiquinone-8 in the cytosol. Quinol monooxygenase (Ubiquinol-8), no gene assigned.
- H+ + NADPH + Oxidized thioredoxin → NADP+ + Reduced thioredoxin in the cytosol. Thioredoxin reductase (NADPH) (EC 1.6.4.5, 1.8.1.9), encoded by k141_411681_flag_1_multi_2_0000_len_1514_1 or k141_701734_flag_1_multi_2_0000_len_4290_3 or k141_87971_flag_1_multi_3_0000_len_2559_4 or (k141_156103_flag_1_multi_3_0000_len_3200_2 and k141_411681_flag_1_multi_2_0000_len_1514_1).
- 2 H+ [cytosol] + Menaquinol 8 [cytosol] + 0.5 O2 [cytosol] → H2O [cytosol] + 2 H+ [periplasm] + Menaquinone 8 [cytosol]. Cytochrome oxidase bd (menaquinol-8: 2 protons) (periplasm), encoded by k141_475418_flag_1_multi_3_0000_len_3848_2.
- Glycerol 3-phosphate + Menaquinone 8 → Dihydroxyacetone phosphate + Menaquinol 8 in the cytosol. Glycerol-3-phosphate dehydrogenase (menaquinone-8), encoded by k141_463805_flag_1_multi_3_0000_len_3729_3.
- 2 H+ [cytosol] + Menaquinol 8 [cytosol] + Nitrate [cytosol] → H2O [cytosol] + 2 H+ [periplasm] + Menaquinone 8 [cytosol] + Nitrite [cytosol]. Nitrate reductase (Menaquinol-8) (periplasm), encoded by k141_228458_flag_1_multi_5_0000_len_1643_2.
- H+ + Menaquinone 8 + NADH → Menaquinol 8 + NAD+ in the cytosol. NADH dehydrogenase (menaquinone-8 & 0 protons), encoded by k141_426841_flag_1_multi_2_0000_len_1938_1.
- 4 H+ [cytosol] + Menaquinone 8 [cytosol] + NADH [cytosol] → 3 H+ [periplasm] + Menaquinol 8 [cytosol] + NAD+ [cytosol]. NADH dehydrogenase (menaquinone-8 & 3 protons) (periplasm) (EC 1.6.5.3), encoded by k141_496351_flag_1_multi_3_0000_len_1985_1 or (k141_46268_flag_0_multi_3_0000_len_2521_1 and k141_496351_flag_1_multi_3_0000_len_1985_1) or (k141_465446_flag_1_multi_3_0000_len_3606_4 and k141_496351_flag_1_multi_3_0000_len_1985_1) or (k141_46268_flag_0_multi_3_0000_len_2521_1 and k141_465446_flag_1_multi_3_0000_len_3606_4 and k141_496351_flag_1_multi_3_0000_len_1985_1).
- H+ + Menaquinone 8 + NADPH → Menaquinol 8 + NADP+ in the cytosol. NADPH Quinone Reductase (Menaquinone-8), encoded by k141_140536_flag_1_multi_2_0000_len_3320_1.

Subsystem: Oxidative Phosphorylation